AGORA2 Streptococcus pneumoniae BS458: Valine, leucine, and isoleucine metabolism
Organism: Streptococcus pneumoniae BS458
22 reactions and 13 genes.

1. dihydroxy-acid dehydratase (2,3-dihydroxy-3-methylbutanoate), EC 4.2.1.9
   (R)-2,3-Dihydroxy-3-methylbutanoate => 3-methyl-2-oxobutanoate + H2O  (cytosol)
   Genes: 512769.4.1939.peg
   MetaNetX MNXR68691

2. 3-methyl-2-oxobutanoate synthase, EC 2.3.3.13, 4.1.3.12
   3-Carboxy-3-hydroxy-4-methylpentanoate + CoA + H+ <=> 3-methyl-2-oxobutanoate + Acetyl-CoA + H2O  (cytosol)
   Genes: 512769.4.392.peg or 512769.4.393.peg or 512769.4.394.peg
   MetaNetX MNXR3135

3. Valine Transaminase, EC 2.6.1.42, 2.6.1.6
   2-Oxoglutarate + L-valine <=> 3-methyl-2-oxobutanoate + L-glutamate  (cytosol)
   Genes: 512769.4.2049_18.peg
   KEGG R01214; MetaNetX MNXR96230

4. Isoleucine Transaminase, EC 2.6.1.42
   2-Oxoglutarate + L-isoleucine <=> 3-methyl-2-oxopentanoate + L-glutamate  (cytosol)
   Genes: 512769.4.2049_18.peg
   Rhea 24804; KEGG R02199; MetaNetX MNXR96228

5. 2-oxoisovalerate dehydrogenase (acylating; 3-methyl-2-oxopentanoate), EC 1.2.1.25
   3-methyl-2-oxopentanoate + CoA + NAD+ => 2-methylbutanoyl-CoA(4-) + CO2 + NADH  (cytosol)
   MetaNetX MNXR79602

6. Leucine Transaminase, EC 2.6.1.42, 2.6.1.6, 2.6.1.67
   2-Oxoglutarate + L-leucine <=> 4-methyl-2-oxopentanoate + L-glutamate  (cytosol)
   Genes: 512769.4.2049_18.peg
   Rhea 18324; KEGG R01090; MetaNetX MNXR96229

7. 2-oxoisovalerate dehydrogenase (acylating; 4-methyl-2-oxopentaoate), EC 1.2.1.25
   4-methyl-2-oxopentanoate + CoA + NAD+ <=> CO2 + Isovaleryl-CoA + NADH  (cytosol)
   MetaNetX MNXR3955

8. (2R,3S)-3-methylmalate:NAD+ oxidoreductase
   D-erythro-3-Methylmalate + NAD+ => 2-Oxobutanoate + CO2 + NADH  (cytosol)
   Genes: 512769.4.391.peg

9. (S)-2-Aceto-2-hydroxybutanoate pyruvate-lyase (carboxylating), EC 2.2.1.6
   2-Oxobutanoate + Hydroxy ethyl Thiamin diphosphate <=> (S)-2-Aceto-2-hydroxybutanoate + Thiamine diphosphate  (cytosol)
   Genes: 512769.4.1917_7.peg or 512769.4.1918_6.peg
   MetaNetX MNXR79679

10. (S)-2-Aceto-2-hydroxybutanoate isomerase, EC 1.1.1.86, 5.4.99.3
   (S)-2-Aceto-2-hydroxybutanoate <=> (R)-3-Hydroxy-3-methyl-2-oxopentanoate  (cytosol)
   Genes: CGSSPBS458_RS09110
   MetaNetX MNXR76597

11. (R)-2,3-Dihydroxy-3-methylpentanoate:NADP+ oxidoreductase, EC 1.1.1.86
   (R)-2,3-Dihydroxy-3-methylpentanoate + NADP+ <=> (R)-3-Hydroxy-3-methyl-2-oxopentanoate + H+ + NADPH  (cytosol)
   Genes: CGSSPBS458_RS09110
   MetaNetX MNXR83171

12. ketol-acid reductoisomerase (2-Acetolactate), EC 1.1.1.86
   (S)-2-Aceto-2-hydroxybutanoate + H+ + NADPH <=> (R)-2,3-Dihydroxy-3-methylpentanoate + NADP+  (cytosol)
   Genes: 512769.4.1916.peg

13. Dihydroxy-acid dehydratase (2,3-dihydroxy-3-methylpentanoate), EC 4.2.1.9
   (R)-2,3-Dihydroxy-3-methylpentanoate => 3-methyl-2-oxopentanoate + H2O  (cytosol)
   Genes: 512769.4.1939.peg
   MetaNetX MNXR79704

14. pyruvatethiamin diphosphate acetaldehydetransferase, EC 2.2.1.6
   H+ + Pyruvate + Thiamine diphosphate => CO2 + Hydroxy ethyl Thiamin diphosphate  (cytosol)
   Genes: CGSSPBS458_RS09120 and CGSSPBS458_RS09115
   MetaNetX MNXR73600

15. 2-Acetolactate pyruvate-lyase (carboxylating), EC 2.2.1.6
   (S)-2-Acetolactate + Thiamine diphosphate <=> Hydroxy ethyl Thiamin diphosphate + Pyruvate  (cytosol)
   Genes: 512769.4.1917_7.peg or 512769.4.1918_6.peg
   MetaNetX MNXR70454

16. 3-isopropylmalate dehydrogenase (EC 1.1.1.85)
   3-Carboxy-2-hydroxy-4-methylpentanoate + NAD+ <=> 3-Carboxy-4-methyl-2-oxopentanoate + H+ + NADH  (cytosol)
   Genes: 512769.4.391.peg
   MetaNetX MNXR3132

17. 2-Oxo-4-methyl-3-carboxypentanoate decarboxylation, EC 1.1.1.85
   3-Carboxy-4-methyl-2-oxopentanoate + H+ => 4-methyl-2-oxopentanoate + CO2  (cytosol)
   MetaNetX MNXR3962

18. 3-isopropylmalate dehydratase, EC 4.2.1.33
   3-Carboxy-2-hydroxy-4-methylpentanoate <=> 2-Isopropylmaleate + H2O  (cytosol)
   Genes: 512769.4.389_16.peg
   MetaNetX MNXR3134

19. 2-isopropylmalate hydratase, EC 4.2.1.33
   2-Isopropylmaleate + H2O <=> 3-Carboxy-3-hydroxy-4-methylpentanoate  (cytosol)
   Genes: 512769.4.389_16.peg
   MetaNetX MNXR3133

20. ketol-acid reductoisomerase (2,3-dihydroxy-3-methylbutanoate), EC 1.1.1.86
   (R)-2,3-Dihydroxy-3-methylbutanoate + NADP+ <=> (S)-2-Acetolactate + H+ + NADPH  (cytosol)
   Genes: 512769.4.1916.peg
   MetaNetX MNXR69294

21. (S)-2-Acetolactate isomerase, EC 5.4.99.3, 1.1.1.86
   (S)-2-Acetolactate <=> 2-Oxo-3-hydroxyisovalerate  (cytosol)
   Genes: 512769.4.1916.peg
   MetaNetX MNXR74397

22. ketol-acid reductoisomerase (2,3-dihydroxy-3-methylbutanoate), EC 1.1.1.86
   (R)-2,3-Dihydroxy-3-methylbutanoate + NADP+ <=> 2-Oxo-3-hydroxyisovalerate + H+ + NADPH  (cytosol)
   Genes: 512769.4.1916.peg
   MetaNetX MNXR74267

Genes: CGSSPBS458_RS09110, 512769.4.392.peg, 512769.4.393.peg, 512769.4.394.peg, 512769.4.1917_7.peg, 512769.4.1918_6.peg, CGSSPBS458_RS09120, CGSSPBS458_RS09115, 512769.4.1916.peg, 512769.4.1939.peg, 512769.4.2049_18.peg, 512769.4.391.peg, 512769.4.389_16.peg